Citrate cycle (TCA cycle) in Lactiplantibacillus plantarum
Subsystem of Lactobacillus plantarum strain Nizo2801 (Tjmoutinho/Lactobacillus), a genome-scale metabolic model of Lactiplantibacillus plantarum. It holds 3 reactions and 2 genes.
The model file names no subsystems; reactions are grouped by the subsystem or pathway that their identifiers have in BiGG, VMH, KEGG or MetaCyc, so a group may be only a fragment of its pathway.

reaction | equation | compartment | EC | gene rule | PMID
rxn00799_c: (S)-malate hydro-lyase (fumarate-forming) | L-Malate <-> H2O + Fumarate | cytosol | 4.2.1.2 | 1590_._215_._peg_._501 | -
rxn02376_c: 3-Carboxy-1-hydroxypropyl-ThPP:lipoamde | Lipoamide + 3-Carboxy-1-hydroxypropyl-ThPP <-> TPP + S-Succinyldihydrolipoamide | cytosol | 1.2.4.2 | 1590_._215_._peg_._2539 | -
rxn00441_c: 2-Oxoglutarate:Thiamin diphosphate 2-oxidoreductase(decarboxylating | 2-Oxoglutarate + TPP + H+ -> CO2 + 3-Carboxy-1-hydroxypropyl-ThPP | cytosol | 1.2.4.2 | 1590_._215_._peg_._2539 | -